997890.6 (emmamglass/PATHGENN): Reactions with no subsystem
Organism: Bacteroides uniformis CL03T12C37
104 reactions and 199 genes.
Identifiers like rdp:RD2015_1133 are KEGG genes, often of other species, which seem to stand in for this genome's matching genes.

- H2O + Melibiose <-> Galactose + ALPHA-D-GLUCOSE in the cytosol. Melibiose Galactohydrolase (Glc-A), encoded by rdp:RD2015_1133 or bun:Bun01g_23620 or bun:Bun01g_01040 or bcel:BcellWH2_00729 or psac:PSM36_3059 or scn:Solca_1514.
- D-Glucose + Galactose -> LACT + H2O in the cytosol. B-Galactosidase (EC 3.2.1.108, 3.2.1.23), encoded by alus:STSP2_02465 or bun:Bun01g_19170 or bun:Bun01g_02710 or marf:CJ739_723 or mum:FCL38_10390 or bun:Bun01g_08480 or bis:DXK01_003860 or bun:Bun01g_03980 or bun:Bun01g_04680 or bzg:C4H11_02260 or lrs:PX52LOC_03356 or bun:Bun01g_03960 or tsc:TSC_c19250 or bun:Bun01g_14850 or bun:Bun01g_04650 or bun:Bun01g_03890 or alus:STSP2_02529 or bun:Bun01g_10570 or bun:Bun01g_09460 or bun:Bun01g_00360 or bhl:Bache_0603 or vbh:CMV30_06060 or fmg:HYN48_03960.
- D-Mannose1-phosphate + ALPHA-D-GLUCOSE -> (Glc)1 (Man)1 + Phosphate in the cytosol. 4-O-beta-D-mannopyranosyl-D-glucopyranose:phosphate alpha-D-mannosyltransferase (EC 2.4.1.281), encoded by bun:Bun01g_02480 or arac:E0W69_014615.
- Se-Methylselenocysteine + (5-L-Glutamyl)-peptide <-> 5-L-Glutamyl-Se-methylselenocysteine + Peptide in the cytosol. (5-L-Glutamyl)-Peptide:Se-Methylselenocysteine 5-Glutamyltransferase (EC 2.3.2.2), encoded by abac:LuPra_05588 or hpaz:K756_11830.
- Leukotriene C4 + H2O <-> LTD4 + 2-Aminoglutaric acid in the cytosol. gamma-glutamyltranspeptidase family protein (EC 2.3.2.2), encoded by abac:LuPra_05588 or hpaz:K756_11830.
- 2-Aminoglutaric acid + H+ + L-3-Cyanoalanine -> CO2 + gamma-Glutamyl-3-aminopropiononitrile + H2O in the cytosol. Gamma Glutamyl Beta Aminopropiononitrile Amidohydrolase, encoded by abac:LuPra_05588 or hpaz:K756_11830.
- 5beta-Cholestane-3alpha,7alpha,26-triol + NAD <-> 3alpha,7alpha-Dihydroxy-5beta-cholestan-26-al + NADH + H+ in the cytosol. rxn03282 (EC 1.1.1.1), encoded by bfr:BF1290.
- N-Acetylmuramoyl-Ala + H2O <-> N-Acetyl-D-muramoate + L-Alanine in the cytosol. N-Acetylmuramoyl-Ala amidohydrolase (EC 3.5.1.28), encoded by spsy:AZE41_12685 or cth:Cthe_0605 or bun:Bun01g_29560 or bun:Bun01g_07530 or btn:BTF1_32901 or bcel:BcellWH2_00715 or roc:HF520_02550 or aaz:ADJ80_07310 or baco:OXB_0356 or cthi:THC_0960 or asf:SFBM_0237 or asm:MOUSESFB_0218 or bun:Bun01g_36770 or bis:DXK01_001560 or ssr:SALIVB_1124 or afla:FHG64_01435 or bun:Bun01g_38160 or bis:DXK01_020700 or bun:Bun01g_30020 or pek:FFJ24_018405.
- 0.5 L-Alanine + 0.25 L-Arginine + 0.5 L-Asparagine + 0.5 L-Aspartate + 0.05 L-Cysteine + 0.25 L-Glutamine + 0.5 L-Glutamate + 0.5 Glycine + 0.05 L-Histidine + 0.5 L-Isoleucine + 0.5 L-Leucine + 0.5 L-Lysine + 0.25 L-Methionine + 0.5 L-Phenylalanine + 0.25 L-Proline + 0.5 L-Serine + 0.5 L-Threonine + 0.05 L-Tryptophan + 0.25 L-Tyrosine + 0.5 L-Valine + H2O + 20 ATP -> Protein biosynthesis + 20 ADP + 20 Phosphate in the cytosol. Protein biosynthesis, no gene assigned.
- 0.4 Protein biosynthesis + 0.15 RNA transcription + 0.05 DNA replication + 0.05 Lipid + 0.2 Cofactor Pool + 20 H2O + 20 ATP -> Biomass + 20 ADP + 20 Phosphate in the cytosol. Biomass Reaction, no gene assigned.
- Cyanoglycoside + H2O <-> Cyanohydrin + D-Glucose in the cytosol. Cyanoglycoside glucohydrolase (EC 3.2.1.21), encoded by pary:A4V02_09075 or bfs:BF9343_2818 or lpk:LACPI_0678 or bun:Bun01g_09300 or dori:FH5T_03590 or bun:Bun01g_32460 or bcel:BcellWH2_02291 or bun:Bun01g_16400 or bun:Bun01g_10200 or bdh:GV66_00745 or bun:Bun01g_01090 or bun:Bun01g_36040 or bun:Bun01g_32470 or bun:Bun01g_20710 or bun:Bun01g_10580 or bis:DXK01_002960 or salh:HMF8227_00894 or bun:Bun01g_10240 or bhf:C3V43_10840 or bun:Bun01g_10250 or bun:Bun01g_05130 or bun:Bun01g_08610.
- Adenylylselenate + ATP <-> 3'-Phosphoadenylylselenate + ADP + H+ in the cytosol. ATP:adenylylsulfate 3'-phosphotransferase (EC 2.7.1.25), encoded by aar:Acear_2132 or aol:S58_11700 or kna:B0W47_02390 or apb:SAR116_1532 or bun:Bun01g_21950.
- H2O + 2 NAD + L-Histidinol <-> 2 NADH + 3 H+ + L-Histidine in the cytosol. Histidinol dehydrogenase (EC 1.1.1.23), encoded by bun:Bun01g_33860 or tpi:TREPR_3204.
- D-Glucuronyl-N-acetyl-1,3-beta-D-galactosaminylproteoglycan + UDP-N-acetyl-D-galactosamine <-> N-Acetyl-beta-D-galactosaminyl-1,4-beta-D-glucuronyl-N-acetyl-1,3- beta-D-galactosaminylproteoglycan + UDP in the cytosol. Udp-N-Acetyl-D-Galactosamine:D-Glucuronyl-N-Acetyl-1,3-Beta-D-Galactosaminylproteoglycan Beta-1,4-N-Acetylgalactosaminyltransferase (EC 2.4.1.175), encoded by cph:Cpha266_2341 or this:HZT40_01820 or pmu:PM0775 or this:HZT40_01845.
- 2 GTP <-> cdiGMP + 2 PPi + 2 H+ in the cytosol. Pled (EC 2.7.7.65), encoded by chit:FW415_19480 or mbak:MSBR3_0584 or arc:ABLL_1602 or pek:FFJ24_001360 or ddf:DEFDS_0225 or pcm:AY601_2202 or fln:FLA_1421 or pep:AQ505_20000 or enn:FRE64_03840 or gba:J421_2715 or afl:Aflv_1936 or sbx:CA265_01480 or pseg:D3H65_14115 or tjr:TherJR_1765 or arac:E0W69_007880 or nsa:Nitsa_1620 or mbu:Mbur_2108 or acp:A2cp1_1566.
- tRNA with a 3' cytidine + CTP <-> tRNA with a 3' CC + PPi + H+ in the cytosol. CTP:tRNA cytidylyltransferase (EC 2.7.7.72), encoded by gfo:GFO_2283.
- tRNA with a 3' CC + ATP <-> tRNA with a 3' CCA end + PPi + H+ in the cytosol. ATP:tRNA adenylyltransferase (EC 2.7.7.72), encoded by gfo:GFO_2283.
- Acyl-[acyl-carrier protein] + NADP <-> trans-2,3-Dehydroacyl-[acyl-carrier protein] + NADPH + H+ in the cytosol. 1.3.1.10-RXN (EC 1.3.1.104, 1.3.1.39), encoded by bun:Bun01g_15920.
- 14 Farnesylfarnesylgeraniol + 37 1-4-Dihydroxy-2-naphthoate <-> 47 2dmmq7 + 27 CO2 + 14 PPi + 135 H+ in the cytosol. R05617_c, encoded by bun:Bun01g_37290 or bis:DXK01_009935.
- Holo-[carboxylase] + ATP + H2CO3 <-> Carboxybiotin-carboxyl-carrier protein + ADP + Phosphate + H+ in the cytosol. biotin carboxylase (EC 6.3.4.14), encoded by bun:Bun01g_25630.
- 2 Reducedferredoxin + 2 H+ <-> 2 Oxidizedferredoxin + H2 in the cytosol. (FeFe)-hydrogenase (EC 1.12.7.2, 1.12.99.-), encoded by ctc:CTC_02417 or dwd:DSCW_39420 or vai:BU251_04515 or atm:ANT_22050.
- Succinyl-CoA + CO2 + H+ + Reducedferredoxin <-> CoA + 2-Oxoglutarate + Oxidizedferredoxin in the cytosol. 2-oxoglutarate synthase (EC 1.2.7.3), encoded by bun:Bun01g_05360 or bun:Bun01g_21670 or bun:Bun01g_21700 or bun:Bun01g_21710 or bun:Bun01g_05370 or tsh:Tsac_2162 or gsb:GSUB_06830 or bun:Bun01g_21680.
- 40 H2O + 40 ATP + N2 + 12 Reduced-ferredoxins <-> 40 ADP + 40 Phosphate + 2 NH3 + 26 H+ + 3 H2 + 12 Oxidized-ferredoxins in the cytosol. rxn41598_c (EC 1.18.6.2), no gene assigned.
- NAD + 4-(Phosphonooxy)-threonine -> NADH + CO2 + 3-Amino-2-oxopropyl phosphate in the cytosol. 4-(phosphonooxy)threonine:NAD oxidoreductase (EC 1.1.1.262), encoded by rhj:HZY79_12550 or bis:DXK01_011550.
- Dihydrolipoamide + NAD <-> Lipoamide + NADH + H+ in the cytosol. Dihydrolipoamide Dehydrogenase (EC 1.8.1.4), encoded by bun:Bun01g_07790.
- H+ + 3-Methyl-2-oxobutanoate + Lipoamide -> S-(2-Methylpropionyl)-dihydrolipoamide + CO2 in the cytosol. 3-Methyl-2-Oxobutanoate:Lipoamide Oxidoreductase(Decarboxylating And Acceptor-2-Methylpropanoylating) (EC 1.2.4.4), encoded by sta:STHERM_c19760 or app:CAP2UW1_1243.
- 2-Oxo-3-methylvalerate + H+ + Lipoamide <-> S-(2-Methylbutanoyl)-dihydrolipoamide + CO2 in the cytosol. 2-oxoisovalerate dehydrogenase, putative / 3-methyl-2-oxobutanoate dehydrogenase, putative / branched-chain alpha-keto acid dehydrogenase E1 alpha subunit, putative (EC 1.2.4.4), encoded by sta:STHERM_c19760 or app:CAP2UW1_1243.
- ATP + D-Fructose <-> ADP + H+ + D-fructose-6-phosphate in the cytosol. Fructokinase (EC 2.7.1.1, 2.7.1.4), encoded by bme:BMEI1779 or bun:Bun01g_18200 or bun:Bun01g_09220.
- 4 Cytochrome c2+ + O2 + 4 H+ <-> 4 Cytochrome c3+ + 2 H2O in the cytosol. Cytochrome C Oxidase (EC 1.7.2.1, 1.9.3.1), encoded by hhy:Halhy_4875 or bug:BC1001_0267 or bul:BW21_3430.
- Glycodeoxycholate + H2O <-> Deoxycholate + Glycine in the cytosol. Glycodeoxycholate amidohydrolase (EC 3.5.1.24), encoded by bun:Bun01g_25460 or mmed:Mame_02196.
- Taurodeoxycholate + H2O <-> Taurine + Deoxycholate in the cytosol. Taurodeoxycholate amidohydrolase (EC 3.5.1.24), encoded by bun:Bun01g_25460 or mmed:Mame_02196.
- Vitamin K + NADH + H+ <-> Reduced Vitamin K + NAD in the cytosol. NADH:(quinone-acceptor) oxidoreductase (EC 1.6.5.2), encoded by dat:HRM2_16600 or mmyr:MXMO3_00343 or bbp:BBPR_1114.
- 2-Hydroxyethyl-ThPP + Pyruvate <-> (2S)-2-hydroxy-2-methyl-3-oxobutanoate + TPP in the cytosol. (S)-2-Acetolactate pyruvate-lyase (carboxylating) (EC 2.2.1.6), encoded by bun:Bun01g_37760 or bun:Bun01g_37770.
- 2-Oxobutyrate + 2-Hydroxyethyl-ThPP <-> 2-Aceto-2-hydroxybutanoate + TPP in the cytosol. (S)-2-Aceto-2-hydroxybutanoate pyruvate-lyase (carboxylating) (EC 2.2.1.6), encoded by bun:Bun01g_37760 or bun:Bun01g_37770.
- Pyruvate + 2-Hydroxyethyl-ThPP <-> TPP + ALCTT in the cytosol. 2-Acetolactate pyruvate-lyase (carboxylating) (EC 2.2.1.6), encoded by bun:Bun01g_37760 or bun:Bun01g_37770.
- NADH + H+ + Oxidized glutathione <-> NAD + 2 GSH in the cytosol. glutathione-disulfide reductase (EC 1.8.1.7), encoded by llm:llmg_2331.
- beta-Cellobiose <-> D-Glucosyl-D-mannose in the cytosol. Cellobiose 2-epimerase (EC 5.1.3.11), encoded by bun:Bun01g_02460 or bun:Bun01g_06780 or bun:Bun01g_06710.
- ATP + N-Acetyl-beta-D-glucosamine <-> 2-acetamido-2-deoxy-1-O-phosphonato-alpha-D-glucopyranose + ADP + H+ in the cytosol. ATP:N-acetyl-D-glucosamine 1-phosphotransferase (EC 2.7.1.162), encoded by pfus:ADJ77_02985 or rva:Rvan_3095.
- N-Acetyl-D-hexosamine + ATP <-> 2-acetamido-2-deoxy-1-O-phosphonato-alpha-D-glucopyranose + ADP + H+ in the cytosol. ATP:N-acetyl-D-hexosamine 1-phosphotransferase (EC 2.7.1.162), encoded by blm:BLLJ_1622.
- H2O + Adenosine 3-5-bisphosphate -> Phosphate + AMP in the cytosol. 3'(2'),5'-BISPHOSPHATE-NUCLEOTIDASE-RXN (EC 3.1.3.7), encoded by pmuc:ING2E5A_0887 or dat:HRM2_10850 or bun:Bun01g_00580 or kst:KSMBR1_2007 or bun:Bun01g_21930.
- Base Q + tRNA guanine <-> tRNA queuine + Guanine in the cytosol. tRNA-guanine:queuine tRNA-ribosyltransferase (EC 2.4.2.29), encoded by bun:Bun01g_27850 or psf:PSE_3210.
- 2-Inosose -> D-2,3-Diketo 4-deoxy-epi-inositol + H2O in the cytosol. R05659, encoded by bpro:PMF13cell1_05431.
- H2O + NAD + UDP-glucose -> NADH + 4 H+ + UDPglucuronate in the cytosol. Udp Glucose Nad 6 Oxidoreductase, encoded by bdo:EL88_07850 or bun:Bun01g_28920 or bun:Bun01g_27780.
- N-Acetyl-beta-D-galactosaminyl-(1->4)-beta-D- glucuronosylproteoglycan + UDPglucuronate <-> beta-D-Glucuronosyl-(1->3)-N-acetyl-beta-D-galactosaminyl-(1->4)- beta-D-glucuronosylproteoglycan + UDP in the cytosol. Alpha-D-Glucuronate:N-Acetyl-Beta-D-Galactosaminyl-(1->4)-Beta-D-Glucuronosyl-Proteoglycan 3-Beta-Glucuronosyltransferase (EC 2.4.1.226), encoded by cph:Cpha266_2341 or this:HZT40_01820 or pmu:PM0775 or this:HZT40_01845.
- [Protein]-L-serine + UDP-N-acetylglucosamine <-> [Protein]-3-O-(N-acetyl-D-glucosaminyl)-L-serine + UDP in the cytosol. UDP-N-acetyl-D-glucosamine:protein-O-beta-N-acetyl-D-glucosaminyl transferase (EC 2.4.1.255), encoded by puf:UFO1_2904.
- 3 H2O + NADP + H2S <-> NADPH + 5 H+ + Sulfite in the cytosol. Hydrogen Sulfide Nadp Oxidoreductase, encoded by pcp:JM49_26000 or tsm:ASU32_07555 or rpc:RPC_0660.
- H2S2O3 + O-Acetyl-L-serine + trdrd <-> Sulfite + Acetate + H+ + L-Cysteine + trdox in the cytosol. O3-Acetyl-L-serine acetate-lyase (adding hydrogen sulfide) (EC 2.5.1.47, 2.5.1.49), encoded by bun:Bun01g_20150 or bun:Bun01g_17830 or bun:Bun01g_36780 or pfla:Pflav_073950 or bun:Bun01g_06590.
- 2'-Deoxyribonucleoside triphosphate + H2O + trdox <-> Ribonucleoside triphosphate + trdrd in the cytosol. 2'-Deoxyribonucleoside Triphosphate:Oxydized-Thioredoxin 2'-Oxidoreductase (EC 1.17.4.2), encoded by cfm:BJL90_04050.
- Starch <-> Dextrin in the cytosol. Alpha-Amylase, Amy3, Putative / 1,4-Alpha-D-Glucan Glucanohydrolase, Putative (EC 3.2.1.1), encoded by bun:Bun01g_17310 or bcel:BcellWH2_02437 or gct:GC56T3_2854.
- dTDPglucose <-> dTDP-galactose in the cytosol. dTDPglucose 4-epimerase (EC 5.1.3.2), encoded by bvs:BARVI_07710 or bun:Bun01g_26820 or mdn:JT25_008190 or thin:CRN91_03465.
- D-Glc-beta-(1->4)-Glc-alpha-1-diphospho-ditrans,octacis-undecaprenol + GDP-mannose <-> D-Man-alpha-(1->3)-D-Glc-beta-(1->4)-D-Glc-alpha-1-diphospho-ditrans,octacis-undecaprenol + GDP in the cytosol. GDP-mannose:D-Glc-beta-(1->4)-Glc-alpha-1-diphospho-ditrans,octacis-undecaprenol 3-alpha-mannosyltransferase (EC 2.4.1.252), encoded by xfs:D934_11050.
- NADH + FAD + H+ <-> NAD + FADH2 in the cytosol. Fadh2:Nad+ Oxidoreductase (EC 1.5.1.37), encoded by psil:PMA3_18105.
- NADH + 2 H+ + Riboflavin <-> Reduced riboflavin + NAD in the cytosol. Reduced-Riboflavin:Nad+ Oxidoreductase (EC 1.5.1.30, 1.5.1.41), encoded by psil:PMA3_18105.
- tRNA uridine + C15812 + ATP <-> tRNA containing s2U + C15811 + PPi + AMP in the cytosol. [enzyme]-S-sulfanylcysteine:tRNA-uridine sulfurtransferase(ATP-hydrolysing) (EC 2.8.1.4), encoded by bun:Bun01g_20160 or bun:Bun01g_09650 or bun:Bun01g_01350.
- 2 S + S-Adenosyl-L-methionine + Protein N6-(octanoyl)lysine <-> Protein N6-(lipoyl)lysine + L-Methionine + H+ + 5'-Deoxyadenosine in the cytosol. Protein N6 Octanoyl Lysine Sulfur Sulfurtransferase, encoded by bun:Bun01g_15950.
- 2-Dehydro-D-galactonate + NADP <-> 2,5-diketo-D-gluconate + NADPH + H+ in the cytosol. 2-dehydro-L-idonate:NADP+ 5-oxidoreductase (EC 1.1.1.274), encoded by asi:ASU2_08840.
- UDP-L-arabinofuranose <-> UDP-L-arabinose in the cytosol. Os03g0599800 protein (EC 5.4.99.30), encoded by cyj:Cyan7822_5882 or masw:AM586_07400.
- NADP + 6-O-phosphonato-alpha-D-glucopyranose <-> NADPH + H+ + 6-phospho-D-glucono-1-5-lactone in the cytosol. Glucose 6-Phosphate Dehydrogenase (G6P-A) (EC 1.1.1.49), encoded by bun:Bun01g_23400.
- Monocarboxylic acid amide + H2O <-> NH3 + Carboxylic acid in the cytosol. Monocarboxylic acid amide amidohydrolase (EC 3.5.1.4), encoded by lagg:B0E33_10030.
- H+ + 5 PRPP + 3 Quinolinate -> 13 CO + 6 PPi + 3 Nicotinate ribonucleotide in the cytosol. Nicotinate Nucleotide Pyrophosphate Phosphoribosyltransferase Carboxylating, encoded by bun:Bun01g_30580.
- Citrate <-> Isocitrate in the cytosol. Aconitate Hydratase, Glyoxysome (EC 4.2.1.3), encoded by bun:Bun01g_37720.
- tRNA containing cnm5s2U + H2O + O2 <-> tRNA containing 5-aminomethyl-2-thiouridine + H2O2 + Glyoxalate in the cytosol. tRNA containing 5-carboxymethylaminomethyl-2-thiouridine:oxygenoxidoreductase (EC 1.5.3.-), encoded by mgm:Mmc1_2377.
- tRNA containing 5-aminomethyl-2-thiouridine + S-Adenosyl-L-methionine <-> tRNA containing 5-methylaminomethyl-2-thiouridylate + S-Adenosyl-homocysteine + H+ in the cytosol. S-adenosyl-L-methionine:tRNA 5-methylaminomethyl-2-thiouridinemethyltransferase (EC 2.1.1.61), encoded by mgm:Mmc1_2377.
- N-Acyl-L-homoserine lactone + H2O <-> N-Acyl-L-homoserine + H+ in the cytosol. N-acyl-L-homoserine-lactone lactonohydrolase (EC 3.1.1.81), encoded by beba:BWI17_15700.
- Purine + Ribose 1-phosphate -> Nebularine + Phosphate in the cytosol. Purine-Nucleoside:Phosphate Ribosyltransferase (EC 2.4.2.1), encoded by bun:Bun01g_17730.
- H2O + L-methylmalonyl-CoA -> Methylmalonate + CoA + H+ in the cytosol. rxn02425, encoded by sulz:C1J03_12340.
- Undecaprenyl phosphate alpha-L-Ara4N + kdo2-lipid a <-> alpha-Kdo-(2->4)-alpha-Kdo-(2->6)-[4-P-L-Ara4N]-lipid A + (2Z,6Z,10Z,14Z,18Z,22Z,26Z,30Z,34E,38E)-3,7,11,15,19,23,27,31,35,39,43-undecamethyltetratetraconta-2,6,10,14,18,22,26,30,34,38,42-undecaen-1-yl phosphate in the cytosol. 4-amino-4-deoxy-alpha-L-arabinopyranosyl ditrans,octacis-undecaprenyl phosphate:KDO2-lipid A 4-amino-4-deoxy-alpha-L-arabinopyranosyltransferase (EC 2.4.2.43), encoded by dat:HRM2_18310.
- (2Z,6Z,10Z,14Z,18Z,22Z,26Z,30Z,34E,38E)-3,7,11,15,19,23,27,31,35,39,43-undecamethyltetratetraconta-2,6,10,14,18,22,26,30,34,38,42-undecaen-1-yl phosphate + UDP-glucose <-> alpha-D-Glucopyranosyl-diphospho-ditrans,octacis-undecaprenol + UMP in the cytosol. UDP-glucose:ditrans,octacis-undecaprenyl-phosphate glucose phosphotransferase (EC 2.7.8.31), encoded by bfs:BF9343_2695 or hrr:HZS55_05840 or btho:Btheta7330_02882 or xtw:AB672_04655 or pbor:BSF38_00473.
- Lipid IV(A) + Undecaprenyl phosphate alpha-L-Ara4N <-> Lipid IIA + (2Z,6Z,10Z,14Z,18Z,22Z,26Z,30Z,34E,38E)-3,7,11,15,19,23,27,31,35,39,43-undecamethyltetratetraconta-2,6,10,14,18,22,26,30,34,38,42-undecaen-1-yl phosphate in the cytosol. Undecaprenyl Phosphate-Alpha-L-Ara4N Transferase (EC 2.4.2.43), encoded by dat:HRM2_18310.
- kdo2-lipid iva + Undecaprenyl phosphate alpha-L-Ara4N <-> 4'-alpha-L-Ara4N-alpha-KDO-(2->4)-alpha-KDO-(2->6)-lipid IVA + (2Z,6Z,10Z,14Z,18Z,22Z,26Z,30Z,34E,38E)-3,7,11,15,19,23,27,31,35,39,43-undecamethyltetratetraconta-2,6,10,14,18,22,26,30,34,38,42-undecaen-1-yl phosphate in the cytosol. Undecaprenyl Phosphate-Alpha-L-Ara4N Transferase (EC 2.4.2.43), encoded by dat:HRM2_18310.
- H2O + ATP + Selenomethionine <-> Se-Adenosylselenomethionine + Phosphate + PPi + H+ in the cytosol. Atp:L-Selenomethione S-Adenosyltransferase (EC 2.5.1.6), encoded by bun:Bun01g_07600.
- CDP-1,2-dihexadecanoylglycerol + H2O <-> 1,2-dihexadecanoyl-sn-glycerol 3-phosphate + CMP + H+ in the cytosol. CDP-Diacylglycerol pyrophostatase (n-C16:0) (EC 3.6.1.26), no gene assigned.
- H2O + 1,2-dihexadecanoyl-sn-glycerol 3-phosphate <-> 1-hexadecanoyl-sn-glycerol 3-phosphate + H+ + Palmitate in the cytosol. Phospholipase A2 (phosphatidate, n-C16:0) (periplasm) (EC 3.1.1.4), no gene assigned.
- H+ + Glycerol-3-phosphate + Palmitoyl-CoA <-> CoA + 1-hexadecanoyl-sn-glycerol 3-phosphate in the cytosol. Glycerol-3-Phosphate: Acyl-Coa Acyltransferase (16:0) (EC 2.3.1.15), no gene assigned.
- ATP + 1,2-Diacyl-sn-glycerol dihexadecanoyl <-> ADP + 1,2-dihexadecanoyl-sn-glycerol 3-phosphate in the cytosol. diacylglycerol kinase (n-C16:0) (EC 2.7.1.107), no gene assigned.
- ProtoporphyrinogenIX <-> 6 H+ + Protoporphyrin in the cytosol. protoporphyrinogen oxidase anaerobic, no gene assigned.
- 3 Fumarate + ProtoporphyrinogenIX <-> 3 Succinate + Protoporphyrin in the cytosol. protoporphyrinogen oxidase (anaerobic) (EC 1.3.3.4), no gene assigned.
- 3 O2 + 6 H+ + ProtoporphyrinogenIX <-> 6 H2O + Protoporphyrin in the cytosol. Protoporphyrinogen oxidase (EC 1.3.3.4), no gene assigned.
- 1,2-Diacyl-sn-glycerol ditetradecanoyl + ATP <-> ADP + 1,2-ditetradecanoyl-sn-glycerol 3-phosphate in the cytosol. diacylglycerol kinase (n-C14:0) (EC 2.7.1.107), no gene assigned.
- 1,2-ditetradecanoyl-sn-glycerol 3-phosphate + H2O <-> 2-tetradecanoyl-sn-glycerol 3-phosphate + H+ + Myristic acid in the cytosol. Phospholipase A1 (phosphatidate, n-C14:0) (periplasm) (EC 3.1.1.32), no gene assigned.
- H2O + 2-tetradecanoyl-sn-glycerol 3-phosphate <-> 2 H+ + Glycerol-3-phosphate + Myristic acid in the cytosol. Lysophospholipase L2 (2-acylglycerophosphotidate, n-C14:0) (EC 3.1.1.5), no gene assigned.
- CDP-1,2-ditetradecanoylglycerol + Glycerol-3-phosphate <-> CMP + Phosphatidylglycerophosphate ditetradecanoyl in the cytosol. Phosphatidylglycerol synthase (n-C14:0) (EC 2.7.8.5), no gene assigned.
- 0.005 Phosphatidylglycerophosphate ditetradecanoyl + 0.005 Phosphatidylglycerophosphate dihexadecanoyl + 0.005 Phosphatidylglycerol dioctadecanoyl + 0.005 Diglucosyl-1,2 dipalmitoylglycerol + 0.005 Diglucosyl-1,2 dimyristoylglycerol + 0.005 Monoglucosyl-1,2 dipalmitoylglycerol + 0.005 Monoglucosyl-1,2 dimyristoylglycerol -> Lipid in the cytosol. Lipid composition, no gene assigned.
- Glycerol-3-phosphate + Myristoyl-CoA <-> 1-tetradecanoyl-sn-glycerol 3-phosphate + CoA in the cytosol. myristoyl-glycerol-3-phosphate O-acyltransferase (EC 2.3.1.15), no gene assigned.
- H+ + Myristoyl-CoA + 1-tetradecanoyl-sn-glycerol 3-phosphate <-> CoA + 1,2-ditetradecanoyl-sn-glycerol 3-phosphate in the cytosol. myristoyl-1-acylglycerol-3-phosphate O-acyltransferase (EC 2.3.1.51), no gene assigned.
- CDP-1,2-ditetradecanoylglycerol + H2O <-> CMP + H+ + 1,2-ditetradecanoyl-sn-glycerol 3-phosphate in the cytosol. CDP-Diacylglycerol pyrophostatase (n-C14:0) (EC 3.6.1.26), no gene assigned.
- Glycerol-3-phosphate + CDP-1,2-dihexadecanoylglycerol <-> CMP + Phosphatidylglycerophosphate dihexadecanoyl in the cytosol. Phosphatidylglycerol synthase (n-C16:0) (EC 2.7.8.5), no gene assigned.
- 2-octadecanoyl-sn-glycerol 3-phosphate + H2O <-> 2 H+ + Glycerol-3-phosphate + ocdca in the cytosol. Lysophospholipase L2 (2-acylglycerophosphotidate, n-C18:0) (EC 3.1.1.5), no gene assigned.
- H2O + 1,2-dioctadecanoyl-sn-glycerol 3-phosphate <-> H+ + ocdca + 2-octadecanoyl-sn-glycerol 3-phosphate in the cytosol. Phospholipase A1 (phosphatidate, n-C18:0) (periplasm) (EC 3.1.1.32), no gene assigned.
- 1,2-Diacyl-sn-glycerol dihexadecanoyl + UDP-glucose <-> UDP + Monoglucosyl-1,2 dipalmitoylglycerol in the cytosol. palmitoyl-UDP-glucosyltransferase (monoglucosyl), no gene assigned.
- UDP-glucose + Monoglucosyl-1,2 dipalmitoylglycerol <-> UDP + Diglucosyl-1,2 dipalmitoylglycerol in the cytosol. palmitoyl-UDP-glucosyltransferase (diglucosyl), no gene assigned.
- 0.5 CTP + 0.5 UTP + 2 ATP + 0.5 GTP + H2O -> RNA transcription + 2 ADP + 2 Phosphate + PPi in the cytosol. RNA transcription, no gene assigned.
- NADPH + O2 + 2 H+ + Myristoyl-CoA <-> 2 H2O + NADP + Tetradecenoyl-CoA in the cytosol. Myristicoyl-CoA desaturase (n-C14:0CoA -> n-C14:1CoA), no gene assigned.
- Tetradecenoyl-CoA + 6 H2O + 6 NAD + NADPH + 6 O2 + 6 CoA <-> 6 NADH + NADP + 7 Acetyl-CoA + 6 H2O2 + 6 H+ in the cytosol. fatty acid oxidation (double bonds on even num. carbon), peroxisomal, no gene assigned.
- 12 NADPH + Acetyl-CoA + 17 H+ + 6 Malonyl-CoA -> Myristic acid + 5 H2O + 12 NADP + 7 CoA + 6 CO2 in the cytosol. b-ketoacyl synthetase (n-C14:0), no gene assigned.
- 8 NADH + PPi + AMP + 9 Acetyl-CoA + 9 H+ + 8 FADH2 -> ocdca + 8 H2O + ATP + 8 NAD + 9 CoA + 8 FAD in the cytosol. Fatty acid oxidation (octadecanoate), no gene assigned.
- 14 NADPH + Acetyl-CoA + 20 H+ + 7 Malonyl-CoA -> 6 H2O + 14 NADP + 8 CoA + 7 CO2 + Palmitate in the cytosol. B-Ketoacyl Synthetase (Palmitate, N-C16:0), no gene assigned.
- 0.005 BIOT + 0.005 PAN + 0.005 Pyridoxol + 0.005 Folate + 0.005 Nicotinamide + 0.005 ABEE + 0.005 Riboflavin + 0.005 Thiamin + 0.005 Co2+ + 0.005 Mn2+ + 0.005 Mg + 0.005 Na+ + 0.005 Ca2+ + 0.005 Fe2+ + 0.005 K+ + 0.005 Cl- + 0.005 Acetyl-CoA + 0.0005 CoA + 0.0005 FAD + 0.005 NAD + 0.005 NADH + 0.005 NADP + 0.005 NADPH + 0.005 ATP + 0.005 ADP + 0.5 Phosphate + 0.005 PPi + 0.005 GTP + 0.005 GDP -> Cofactor Pool in the cytosol. Cofactor Pool, no gene assigned.
- dATP + 0.5 dCTP + TTP + 0.5 dGTP + 4 ATP + H2O -> DNA replication + 4 ADP + 4 Phosphate + PPi in the cytosol. DNA replication, no gene assigned.
- H2O [extracellular] + ATP [cytosol] + 2 K+ [extracellular] + 3 Na+ [extracellular] <-> 2 K+ [cytosol] + 3 Na+ [cytosol] + ADP [cytosol] + Phosphate [cytosol] + H+ [cytosol]. Sodium Pump (EC 3.6.3.9, 7.2.2.l), no gene assigned.
- UDP-glucose + 1,2-Diacyl-sn-glycerol ditetradecanoyl <-> UDP + Monoglucosyl-1,2 dimyristoylglycerol in the cytosol. myristoyl-UDP-glucosyltransferase (monoglucosyl), no gene assigned.
- UDP-glucose + Monoglucosyl-1,2 dimyristoylglycerol <-> UDP + Diglucosyl-1,2 dimyristoylglycerol in the cytosol. myristoyl-UDP-glucosyltransferase (diglucosyl), no gene assigned.
- 2 Phosphatidylglycerol dioctadecanoyl <-> cardiolipin tetraoctadecanoyl + Glycerol in the cytosol. cardiolipin synthase (periplasmic, n-C18:0), no gene assigned.
- cardiolipin tetraoctadecanoyl + H2O <-> 1,2-dioctadecanoyl-sn-glycerol 3-phosphate + Phosphatidylglycerol dioctadecanoyl in the cytosol. cardiolipin hydrolase (periplasm, n-C18:0), no gene assigned.

Genes: rdp:RD2015_1133, bun:Bun01g_23620, bun:Bun01g_01040, bcel:BcellWH2_00729, psac:PSM36_3059, scn:Solca_1514, abac:LuPra_05588, hpaz:K756_11830, bfr:BF1290, spsy:AZE41_12685, cth:Cthe_0605, bun:Bun01g_29560, bun:Bun01g_07530, btn:BTF1_32901, bcel:BcellWH2_00715, roc:HF520_02550, aaz:ADJ80_07310, baco:OXB_0356, cthi:THC_0960, asf:SFBM_0237, asm:MOUSESFB_0218, bun:Bun01g_36770, bis:DXK01_001560, ssr:SALIVB_1124, afla:FHG64_01435, bun:Bun01g_38160, bis:DXK01_020700, bun:Bun01g_30020, pek:FFJ24_018405, pary:A4V02_09075, bfs:BF9343_2818, lpk:LACPI_0678, bun:Bun01g_09300, dori:FH5T_03590, bun:Bun01g_32460, bcel:BcellWH2_02291, bun:Bun01g_16400, bun:Bun01g_10200, bdh:GV66_00745, bun:Bun01g_01090, bun:Bun01g_36040, bun:Bun01g_32470, bun:Bun01g_20710, bun:Bun01g_10580, bis:DXK01_002960, salh:HMF8227_00894, bun:Bun01g_10240, bhf:C3V43_10840, bun:Bun01g_10250, bun:Bun01g_05130, bun:Bun01g_08610, aar:Acear_2132, aol:S58_11700, kna:B0W47_02390, apb:SAR116_1532, bun:Bun01g_21950, alus:STSP2_02465, bun:Bun01g_19170, bun:Bun01g_02710, marf:CJ739_723, mum:FCL38_10390, bun:Bun01g_08480, bis:DXK01_003860, bun:Bun01g_03980, bun:Bun01g_04680, bzg:C4H11_02260, lrs:PX52LOC_03356, bun:Bun01g_03960, tsc:TSC_c19250, bun:Bun01g_14850, bun:Bun01g_04650, bun:Bun01g_03890, alus:STSP2_02529, bun:Bun01g_10570, bun:Bun01g_09460, bun:Bun01g_00360, bhl:Bache_0603, vbh:CMV30_06060, fmg:HYN48_03960, bun:Bun01g_33860, tpi:TREPR_3204, cph:Cpha266_2341, this:HZT40_01820, pmu:PM0775, this:HZT40_01845, chit:FW415_19480, mbak:MSBR3_0584, arc:ABLL_1602, pek:FFJ24_001360, ddf:DEFDS_0225, pcm:AY601_2202, fln:FLA_1421, pep:AQ505_20000, enn:FRE64_03840, gba:J421_2715, afl:Aflv_1936, sbx:CA265_01480, pseg:D3H65_14115, tjr:TherJR_1765, arac:E0W69_007880, nsa:Nitsa_1620, mbu:Mbur_2108, acp:A2cp1_1566, gfo:GFO_2283, bun:Bun01g_15920, bun:Bun01g_37290, bis:DXK01_009935, bun:Bun01g_25630, ctc:CTC_02417, dwd:DSCW_39420, vai:BU251_04515, atm:ANT_22050, bun:Bun01g_05360, bun:Bun01g_21670, bun:Bun01g_21700, bun:Bun01g_21710, bun:Bun01g_05370, tsh:Tsac_2162, gsb:GSUB_06830, bun:Bun01g_21680, rhj:HZY79_12550, bis:DXK01_011550, bun:Bun01g_20150, bun:Bun01g_17830, bun:Bun01g_36780, pfla:Pflav_073950, bun:Bun01g_06590, bun:Bun01g_07790, bfs:BF9343_2695, hrr:HZS55_05840, btho:Btheta7330_02882, xtw:AB672_04655, pbor:BSF38_00473, bme:BMEI1779, bun:Bun01g_18200, bun:Bun01g_09220, hhy:Halhy_4875, bug:BC1001_0267, bul:BW21_3430, bun:Bun01g_25460, mmed:Mame_02196, dat:HRM2_16600, mmyr:MXMO3_00343, bbp:BBPR_1114, bun:Bun01g_37760, bun:Bun01g_37770, llm:llmg_2331, bun:Bun01g_02460, bun:Bun01g_06780, bun:Bun01g_06710, pfus:ADJ77_02985, rva:Rvan_3095, pmuc:ING2E5A_0887, dat:HRM2_10850, bun:Bun01g_00580, kst:KSMBR1_2007, bun:Bun01g_21930, bun:Bun01g_27850, psf:PSE_3210, bpro:PMF13cell1_05431, bdo:EL88_07850, bun:Bun01g_28920, bun:Bun01g_27780, puf:UFO1_2904, pcp:JM49_26000, tsm:ASU32_07555, rpc:RPC_0660, bun:Bun01g_17310, bcel:BcellWH2_02437, gct:GC56T3_2854, bun:Bun01g_02480, arac:E0W69_014615, bvs:BARVI_07710, bun:Bun01g_26820, mdn:JT25_008190, thin:CRN91_03465, xfs:D934_11050, psil:PMA3_18105, bun:Bun01g_20160, bun:Bun01g_09650, bun:Bun01g_01350, bun:Bun01g_15950, asi:ASU2_08840, blm:BLLJ_1622, cyj:Cyan7822_5882, masw:AM586_07400, bun:Bun01g_23400, lagg:B0E33_10030, bun:Bun01g_30580, sta:STHERM_c19760, app:CAP2UW1_1243, bun:Bun01g_37720, mgm:Mmc1_2377, beba:BWI17_15700, bun:Bun01g_17730, cfm:BJL90_04050, sulz:C1J03_12340, dat:HRM2_18310, bun:Bun01g_07600